The Consensus Genome-Scale Metabolic Model of Yeast (hongzhonglu/digital_cell_course): Glycine, serine and threonine metabolism
Organism: Saccharomyces cerevisiae S288C
24 reactions and 20 genes.

1. aspartate kinase, EC 2.7.2.4
   ATP + L-aspartate -> 4-phospho-L-aspartate + ADP  (cytoplasm)
   Genes: HOM3 [YER052C]
   Evidence: PMID 9315655

2. aspartate-semialdehyde dehydrogenase, EC 1.2.1.11
   4-phospho-L-aspartate + H+ + NADPH -> L-aspartate 4-semialdehyde + NADP(+) + phosphate  (cytoplasm)
   Genes: HOM2 [YDR158W]
   Evidence: PMID 2570346

3. homoserine dehydrogenase (NADH), EC 1.1.1.3
   H+ + L-aspartate 4-semialdehyde + NADH -> L-homoserine + NAD  (cytoplasm)
   Genes: HOM6 [YJR139C]
   Evidence: PMID 8500624, 11341914

4. homoserine kinase, EC 2.7.1.39
   ATP + L-homoserine -> ADP + H+ + O-phospho-L-homoserine  (cytoplasm)
   Genes: THR1 [YHR025W]
   Evidence: PMID 8973190

5. threonine synthase, EC 4.2.3.1
   H2O + O-phospho-L-homoserine -> L-threonine + phosphate  (cytoplasm)
   Genes: THR4 [YCR053W]
   Evidence: PMID 8082795

6. L-threonine deaminase, EC 4.3.1.17, 4.3.1.19
   L-threonine -> 2-oxobutanoate + ammonium  (cytoplasm)
   Genes: CHA1 [YCL064C]
   Evidence: PMID 1628804

7. homoserine dehydrogenase (NADP), EC 1.1.1.3
   H+ + L-aspartate 4-semialdehyde + NADPH -> L-homoserine + NADP(+)  (cytoplasm)
   Genes: HOM6 [YJR139C]
   Evidence: PMID 8500624

8. L-allo-threonine dehydrogenase, EC 1.1.1.381
   L-allothreonine + NADP(+) <-> H+ + L-2-amino-3-oxobutanoate + NADPH  (cytoplasm)
   Genes: ORA1 [YMR226C]
   Evidence: PMID 12535615

9. glycine C-acetyltransferase
   coenzyme A + L-2-amino-3-oxobutanoate -> acetyl-CoA + L-glycine  (cytoplasm)
   Evidence: PMID 3086094

10. glycine hydroxymethyltransferase, EC 2.1.2.1
   L-serine + THF <-> 5,10-methylenetetrahydrofolate + H2O + L-glycine  (cytoplasm)
   Genes: SHM2 [YLR058C]
   Evidence: PMID 8852837
   Note: alternative MetaNetX ID MNXR124474 (PR #220)

11. L-2-amino-3-oxobutanoate decarboxylation (spontaneous)
   H+ + L-2-amino-3-oxobutanoate -> aminoacetone + carbon dioxide  (cytoplasm)

12. Aminoacetone:oxygen oxidoreductase(deaminating)(flavin-containing)
   aminoacetone + H2O + oxygen -> ammonium + hydrogen peroxide + methylglyoxal  (cytoplasm)
   Evidence: PMID 3086094

13. L-serine dehydrogenase, EC 1.1.1.381
   L-serine + NADP(+) -> H+ + L-alpha-formylglycine + NADPH  (cytoplasm)
   Genes: ORA1 [YMR226C]
   Evidence: PMID 12535615

14. glycine hydroxymethyltransferase, EC 2.1.2.1
   L-serine + THF <-> 5,10-methylenetetrahydrofolate + H2O + L-glycine  (mitochondrion)
   Genes: SHM1 [YBR263W]
   Evidence: PMID 22672422, 8852837
   Note: alternative MetaNetX ID MNXR124474 (PR #220)

15. glycine cleavage system, EC 1.4.4.2, 1.8.1.4, 2.1.2.10
   L-glycine + NAD + THF -> 5,10-methylenetetrahydrofolate + ammonium + carbon dioxide + NADH  (mitochondrion)
   Genes: GCV3 [YAL044C] and GCV1 [YDR019C] and LPD1 [YFL018C] and GCV2 [YMR189W]

16. glycine-cleavage complex (lipoamide), EC 1.2.4.2, 1.4.4.2, 1.8.1.4, 2.1.2.10, 2.3.1.61
   dihydrolipoamide + NAD -> H+ + lipoamide + NADH  (mitochondrion)
   Genes: (GCV3 [YAL044C] and GCV1 [YDR019C] and LPD1 [YFL018C] and GCV2 [YMR189W]) or (KGD2 [YDR148C] and LPD1 [YFL018C] and KGD1 [YIL125W])

17. phosphoglycerate dehydrogenase, EC 1.1.1.399, 1.1.1.95
   3-phosphonato-D-glycerate(3-) + NAD -> 3-phospho-hydroxypyruvate + H+ + NADH  (cytoplasm)
   Genes: SER3 [YER081W] or SER33 [YIL074C]
   Evidence: PMID 12525494

18. phosphoserine transaminase, EC 2.6.1.52
   3-phospho-hydroxypyruvate + L-glutamate -> 2-oxoglutarate + 3-phospho-serine  (cytoplasm)
   Genes: SER1 [YOR184W]
   Evidence: PMID 8017107

19. phosphoglycerate dehydrogenase, EC 1.1.1.95
   NAD + 2-hydroxyglutarate <-> 2-oxoglutarate + H+ + NADH  (cytoplasm)
   Genes: SER33 [YIL074C] or SER3 [YER081W]
   Note: metabolites observed in metabolomics data (PR #156)

20. phosphoserine phosphatase (L-serine), EC 3.1.3.3
   3-phospho-serine + H2O -> L-serine + phosphate  (cytoplasm)
   Genes: SER2 [YGR208W]
   Evidence: PMID 1326413

21. cystathionine beta-synthase, EC 4.2.1.22
   L-homocysteine + L-serine -> H2O + L-cystathionine  (cytoplasm)
   Genes: CYS4 [YGR155W]
   Evidence: PMID 10766767

22. L-serine deaminase, EC 4.3.1.17, 4.3.1.19
   L-serine -> ammonium + pyruvate  (cytoplasm)
   Genes: CHA1 [YCL064C]
   Evidence: PMID 2194168

23. acid phosphatase / phosphotransferase, EC 3.1.3.-
   H2O + O-phospho-L-threonine -> L-threonine + phosphate  (cytoplasm)
   Note: added after the Biolog update (PR #149); rhea:30579;O-phospho-L-threonine_P Source

24. D-O-Phosphoserine phosphohydrolase, EC 3.1.3.3
   H2O + O-phosphonatooxy-D-serine(2-) <-> phosphate + D-Serine  (cytoplasm)
   Note: added after the Biolog update (PR #149); rhea:24873;O-phosphonatooxy-D-serine(2-)_P Source